Heme degradation in Homo sapiens
Subsystem of ecModel (SysBioChalmers/EnzymeConstrained_humanModels), a genome-scale metabolic model of Homo sapiens. It holds 5 reactions and 2 genes.

1. Heme Oxygenase 1 (arm)
   5 H+ + heme + 3 NADPH + 3 O2 → pmet_HOXG  (cytosol)
   Genes: HMOX1 or HMOX2

2. Heme Oxygenase 1 (No1)
   pmet_HOXG [cytosol] + 0.0047646 prot_P09601 [extracellular] → biliverdin [cytosol] + CO [cytosol] + Fe2+ [cytosol] + 3 H2O [cytosol] + 3 NADP+ [cytosol]
   Genes: HMOX1

3. Heme Oxygenase 1 (No2)
   pmet_HOXG [cytosol] + 0.0047646 prot_P30519 [extracellular] → biliverdin [cytosol] + CO [cytosol] + Fe2+ [cytosol] + 3 H2O [cytosol] + 3 NADP+ [cytosol]
   Genes: HMOX2

4. UDP-Glucuronosyltransferase 1-10 Precursor, Cytosol
   bilirubin + UDP-glucuronate → bilirubin-monoglucuronoside + UDP  (cytosol)

5. UDP-Glucuronosyltransferase 1-10 Precursor, Cytosol (reversible)
   bilirubin-monoglucuronoside + UDP → bilirubin + UDP-glucuronate  (cytosol)

Genes: HMOX1, HMOX2